# Metabolic pathways - Halopseudomonas pelagia (part 2 of 8)
KEGG pathway hpeg01100
Organism: Halopseudomonas pelagia (Prokaryotes > Bacteria > other Gammaproteobacteria > Halopseudomonas)
Genes are placed on KEGG's reference pathway by orthology. The organism may not use every step.

[Citrate cycle (TCA cycle, Krebs cycle) (module M00009, complete in this genome)]
1) Acetyl-CoA + Oxaloacetate <=> Citrate. Citrate + CoA <=> Acetyl-CoA + H2O + Oxaloacetate (R00351, EC 2.3.3.1, 2.3.3.5). Catalysed by citrate synthase: gltA (EAO82_10745); 2-methylcitrate synthase: EAO82_14670.
2) Citrate <=> Isocitrate. Citrate <=> cis-Aconitate + H2O (R01325, EC 4.2.1.3). Catalysed by aconitate hydratase: acnA (EAO82_15570); aconitate hydratase 2 / 2-methylisocitrate dehydratase: acnB (EAO82_13430). Then: Isocitrate <=> cis-Aconitate + H2O (R01900, EC 4.2.1.3). Catalysed by aconitate hydratase: acnA; aconitate hydratase 2 / 2-methylisocitrate dehydratase: acnB. Alternatively: Citrate <=> Isocitrate (R01324, EC 4.2.1.3). Catalysed by aconitate hydratase: acnA; aconitate hydratase 2 / 2-methylisocitrate dehydratase: acnB.
3) Isocitrate <=> 2-Oxoglutarate. Isocitrate + NADP+ <=> Oxalosuccinate + NADPH + H+ (R01899, EC 1.1.1.42). Catalysed by isocitrate dehydrogenase: EAO82_12955. Then: Oxalosuccinate <=> 2-Oxoglutarate + CO2 (R00268, EC 1.1.1.42). Catalysed by isocitrate dehydrogenase: EAO82_12955. Alternatively: Isocitrate + NADP+ <=> 2-Oxoglutarate + CO2 + NADPH + H+ (R00267, EC 1.1.1.42). Catalysed by isocitrate dehydrogenase: EAO82_12955.
4) 2-Oxoglutarate + Enzyme N6-(lipoyl)lysine => [Dihydrolipoyllysine-residue succinyltransferase] S-succinyldihydrolipoyllysine. 2-Oxoglutarate + Thiamin diphosphate <=> 3-Carboxy-1-hydroxypropyl-ThPP + CO2 (R00621, EC 1.2.4.2). Catalysed by 2-oxoglutarate dehydrogenase E1 component: EAO82_10770. Then: 3-Carboxy-1-hydroxypropyl-ThPP + Enzyme N6-(lipoyl)lysine <=> [Dihydrolipoyllysine-residue succinyltransferase] S-succinyldihydrolipoyllysine + Thiamin diphosphate (R03316, EC 1.2.4.2). Catalysed by 2-oxoglutarate dehydrogenase E1 component: EAO82_10770. Alternatively: 2-Oxoglutarate + Enzyme N6-(lipoyl)lysine <=> [Dihydrolipoyllysine-residue succinyltransferase] S-succinyldihydrolipoyllysine + CO2 (R01700, EC 1.2.4.2). Catalysed by 2-oxoglutarate dehydrogenase E1 component: EAO82_10770.
5) [Dihydrolipoyllysine-residue succinyltransferase] S-succinyldihydrolipoyllysine => Succinyl-CoA + Enzyme N6-(dihydrolipoyl)lysine. Succinyl-CoA + Enzyme N6-(dihydrolipoyl)lysine <=> CoA + [Dihydrolipoyllysine-residue succinyltransferase] S-succinyldihydrolipoyllysine (R02570, EC 2.3.1.61). Catalysed by 2-oxoglutarate dehydrogenase E2 component (dihydrolipoamide succinyltransferase): odhB (EAO82_10775).
6) Enzyme N6-(dihydrolipoyl)lysine <=> Enzyme N6-(lipoyl)lysine. Enzyme N6-(dihydrolipoyl)lysine + NAD+ <=> Enzyme N6-(lipoyl)lysine + NADH + H+ (R07618, EC 1.8.1.4). Catalysed by dihydrolipoyl dehydrogenase: lpdA (EAO82_10780).
7) Succinyl-CoA <=> Succinate. ATP + Succinate + CoA <=> ADP + Orthophosphate + Succinyl-CoA (R00405, EC 6.2.1.5). Catalysed by succinyl-CoA synthetase alpha subunit: sucD (EAO82_10790); succinyl-CoA synthetase beta subunit: EAO82_10785.
8) Succinate <=> Fumarate. Quinone + Succinate <=> Hydroquinone + Fumarate (R02164, EC 1.3.5.1). Catalysed by succinate dehydrogenase flavoprotein subunit: EAO82_10760; succinate dehydrogenase iron-sulfur subunit: EAO82_10765; succinate dehydrogenase cytochrome b subunit: sdhC (EAO82_10750); succinate dehydrogenase membrane anchor subunit: sdhD (EAO82_10755).
9) Fumarate <=> (S)-Malate. (S)-Malate <=> Fumarate + H2O (R01082, EC 4.2.1.2). Catalysed by fumarate hydratase, class I: EAO82_16395; fumarate hydratase, class II: fumC (EAO82_08360).
10) (S)-Malate <=> Oxaloacetate. (S)-Malate + Quinone <=> Oxaloacetate + Hydroquinone (R00361, EC 1.1.5.4). Catalysed by malate dehydrogenase (quinone): mqo (EAO82_17775).

[Valine/isoleucine biosynthesis, pyruvate => valine / 2-oxobutanoate => isoleucine (module M00019, complete in this genome)]
1) Pyruvate <=> (S)-2-Acetolactate. (S)-2-Acetolactate + CO2 <=> 2 Pyruvate (R00226, EC 2.2.1.6). Catalysed by acetolactate synthase I/II/III large subunit: EAO82_04950; acetolactate synthase I/III small subunit: ilvN (EAO82_04955).
2) (S)-2-Acetolactate <=> 3-Hydroxy-3-methyl-2-oxobutanoic acid (R05071, EC 1.1.1.86). Catalysed by ketol-acid reductoisomerase: ilvC (EAO82_04960).
3) 3-Hydroxy-3-methyl-2-oxobutanoic acid => (R)-2,3-Dihydroxy-3-methylbutanoate. (R)-2,3-Dihydroxy-3-methylbutanoate + NADP+ <=> 3-Hydroxy-3-methyl-2-oxobutanoic acid + NADPH + H+ (R04440, EC 1.1.1.86). Catalysed by ketol-acid reductoisomerase: ilvC.
* Alternative to steps 2-3: (S)-2-Acetolactate => (R)-2,3-Dihydroxy-3-methylbutanoate. (R)-2,3-Dihydroxy-3-methylbutanoate + NADP+ <=> (S)-2-Acetolactate + NADPH + H+ (R04439, EC 1.1.1.86). Catalysed by ketol-acid reductoisomerase: ilvC.
4) (R)-2,3-Dihydroxy-3-methylbutanoate <=> 3-Methyl-2-oxobutanoic acid. (R)-2,3-Dihydroxy-3-methylbutanoate <=> 3-Methyl-2-oxobutanoic acid + H2O (R04441, EC 4.2.1.9). Catalysed by dihydroxy-acid dehydratase: ilvD (EAO82_12230), EAO82_19010.
5) 3-Methyl-2-oxobutanoic acid <=> L-Valine. L-Valine + 2-Oxoglutarate <=> 3-Methyl-2-oxobutanoic acid + L-Glutamate (R01214, EC 2.6.1.42). Catalysed by branched-chain amino acid aminotransferase: EAO82_17715.
6) New starting compound: 2-Oxobutanoate <=> (S)-2-Aceto-2-hydroxybutanoate. Pyruvate + 2-Oxobutanoate <=> (S)-2-Aceto-2-hydroxybutanoate + CO2 (R08648, EC 2.2.1.6). Catalysed by acetolactate synthase I/II/III large subunit: EAO82_04950; acetolactate synthase I/III small subunit: ilvN.
7) (S)-2-Aceto-2-hydroxybutanoate <=> (R)-3-Hydroxy-3-methyl-2-oxopentanoate (R05069, EC 1.1.1.86). Catalysed by ketol-acid reductoisomerase: ilvC.
8) (R)-3-Hydroxy-3-methyl-2-oxopentanoate => (R)-2,3-Dihydroxy-3-methylpentanoate. (R)-2,3-Dihydroxy-3-methylpentanoate + NADP+ <=> (R)-3-Hydroxy-3-methyl-2-oxopentanoate + NADPH + H+ (R05068, EC 1.1.1.86). Catalysed by ketol-acid reductoisomerase: ilvC.
9) (R)-2,3-Dihydroxy-3-methylpentanoate <=> (S)-3-Methyl-2-oxopentanoic acid. (R)-2,3-Dihydroxy-3-methylpentanoate <=> (S)-3-Methyl-2-oxopentanoic acid + H2O (R05070, EC 4.2.1.9). Catalysed by dihydroxy-acid dehydratase: ilvD, EAO82_19010.
10) (S)-3-Methyl-2-oxopentanoic acid <=> L-Isoleucine. L-Isoleucine + 2-Oxoglutarate <=> (S)-3-Methyl-2-oxopentanoic acid + L-Glutamate (R02199, EC 2.6.1.42). Catalysed by branched-chain amino acid aminotransferase: EAO82_17715.

[Heme biosynthesis, plants and bacteria, glutamate => heme (module M00121, complete in this genome)]
1) L-Glutamate <=> L-Glutamyl-tRNA(Glu). tRNA(Glu) + L-Glutamate + ATP <=> L-Glutamyl-tRNA(Glu) + Diphosphate + AMP (R05578, EC 6.1.1.17). Catalysed by glutamyl-tRNA synthetase: EAO82_10665.
2) L-Glutamyl-tRNA(Glu) <=> (S)-4-Amino-5-oxopentanoate. L-Glutamyl-tRNA(Glu) + NADPH + H+ <=> (S)-4-Amino-5-oxopentanoate + tRNA(Glu) + NADP+ (R04109, EC 1.2.1.70). Catalysed by glutamyl-tRNA reductase: EAO82_05110.
3) (S)-4-Amino-5-oxopentanoate <=> 5-Aminolevulinate. 5-Aminolevulinate <=> (S)-4-Amino-5-oxopentanoate (R02272, EC 5.4.3.8). Catalysed by glutamate-1-semialdehyde 2,1-aminomutase: hemL (EAO82_17100).
4) 5-Aminolevulinate <=> Porphobilinogen. 2 5-Aminolevulinate <=> Porphobilinogen + 2 H2O (R00036, EC 4.2.1.24). Catalysed by porphobilinogen synthase: hemB (EAO82_20720).
5) Porphobilinogen <=> Hydroxymethylbilane. 4 Porphobilinogen + H2O <=> Hydroxymethylbilane + 4 Ammonia (R00084, EC 2.5.1.61). Catalysed by hydroxymethylbilane synthase: EAO82_20770.
6) Hydroxymethylbilane <=> Uroporphyrinogen III. Hydroxymethylbilane <=> Uroporphyrinogen III + H2O (R03165, EC 4.2.1.75). Catalysed by uroporphyrinogen-III synthase: EAO82_17860, EAO82_20765.
7) Uroporphyrinogen III <=> Coproporphyrinogen III. Uroporphyrinogen III <=> Coproporphyrinogen III + 4 CO2 (R03197, EC 4.1.1.37). Catalysed by uroporphyrinogen decarboxylase: EAO82_20120.
8) Coproporphyrinogen III <=> Protoporphyrinogen IX. Coproporphyrinogen III + Oxygen <=> Protoporphyrinogen IX + 2 CO2 + 2 H2O (R03220, EC 1.3.3.3). Catalysed by coproporphyrinogen III oxidase: EAO82_01925. Alternatively: Coproporphyrinogen III + 2 S-Adenosyl-L-methionine <=> Protoporphyrinogen IX + 2 CO2 + 2 L-Methionine + 2 5'-Deoxyadenosine (R06895, EC 1.3.98.3). Catalysed by oxygen-independent coproporphyrinogen III oxidase: hemN (EAO82_16250).
9) Protoporphyrinogen IX <=> Protoporphyrin. Protoporphyrinogen IX + 3 Acceptor <=> Protoporphyrin + 3 Reduced acceptor (R12605, EC 1.3.99.-). Catalysed by protoporphyrinogen IX oxidase: hemJ (EAO82_03970), EAO82_06010.
10) Protoporphyrin <=> Heme. Protoporphyrin + Fe2+ <=> Heme + 2 H+ (R00310, EC 4.98.1.1). Catalysed by protoporphyrin/coproporphyrin ferrochelatase: EAO82_05195.

[Lysine biosynthesis, succinyl-DAP pathway, aspartate => lysine (module M00016, complete in this genome)]
1) L-Aspartate <=> 4-Phospho-L-aspartate. ATP + L-Aspartate <=> ADP + 4-Phospho-L-aspartate (R00480, EC 2.7.2.4). Catalysed by aspartate kinase: EAO82_08045, EAO82_16630.
2) 4-Phospho-L-aspartate <=> L-Aspartate 4-semialdehyde. L-Aspartate 4-semialdehyde + Orthophosphate + NADP+ <=> 4-Phospho-L-aspartate + NADPH + H+ (R02291, EC 1.2.1.11). Catalysed by aspartate-semialdehyde dehydrogenase: asd (EAO82_11530), EAO82_11535.
3) L-Aspartate 4-semialdehyde <=> (2S,4S)-4-Hydroxy-2,3,4,5-tetrahydrodipicolinate. L-Aspartate 4-semialdehyde + Pyruvate <=> (2S,4S)-4-Hydroxy-2,3,4,5-tetrahydrodipicolinate + H2O (R10147, EC 4.3.3.7). Catalysed by 4-hydroxy-tetrahydrodipicolinate synthase: EAO82_07650.
4) (2S,4S)-4-Hydroxy-2,3,4,5-tetrahydrodipicolinate <=> 2,3,4,5-Tetrahydrodipicolinate. 2,3,4,5-Tetrahydrodipicolinate + NAD+ + H2O <=> (2S,4S)-4-Hydroxy-2,3,4,5-tetrahydrodipicolinate + NADH + H+ (R04198, EC 1.17.1.8). Catalysed by 4-hydroxy-tetrahydrodipicolinate reductase: EAO82_04410. Alternatively: 2,3,4,5-Tetrahydrodipicolinate + NADP+ + H2O <=> (2S,4S)-4-Hydroxy-2,3,4,5-tetrahydrodipicolinate + NADPH + H+ (R04199, EC 1.17.1.8). Catalysed by 4-hydroxy-tetrahydrodipicolinate reductase: EAO82_04410.
5) 2,3,4,5-Tetrahydrodipicolinate <=> N-Succinyl-2-L-amino-6-oxoheptanedioate. Succinyl-CoA + 2,3,4,5-Tetrahydrodipicolinate + H2O <=> CoA + N-Succinyl-2-L-amino-6-oxoheptanedioate (R04365, EC 2.3.1.117). Catalysed by 2,3,4,5-tetrahydropyridine-2,6-dicarboxylate N-succinyltransferase: dapD (EAO82_06485).
6) N-Succinyl-2-L-amino-6-oxoheptanedioate <=> N-Succinyl-LL-2,6-diaminoheptanedioate. N-Succinyl-LL-2,6-diaminoheptanedioate + 2-Oxoglutarate <=> N-Succinyl-2-L-amino-6-oxoheptanedioate + L-Glutamate (R04475, EC 2.6.1.17). Catalysed by N-succinyldiaminopimelate aminotransferase: dapC (EAO82_06495).
7) N-Succinyl-LL-2,6-diaminoheptanedioate <=> LL-2,6-Diaminoheptanedioate. N-Succinyl-LL-2,6-diaminoheptanedioate + H2O <=> Succinate + LL-2,6-Diaminoheptanedioate (R02734, EC 3.5.1.18). Catalysed by succinyl-diaminopimelate desuccinylase: EAO82_06465.
8) LL-2,6-Diaminoheptanedioate <=> meso-2,6-Diaminoheptanedioate (R02735, EC 5.1.1.7). Catalysed by diaminopimelate epimerase: EAO82_00170.
9) meso-2,6-Diaminoheptanedioate <=> L-Lysine. meso-2,6-Diaminoheptanedioate <=> L-Lysine + CO2 (R00451, EC 4.1.1.20). Catalysed by diaminopimelate decarboxylase: lysA (EAO82_00165).

[Cobalamin biosynthesis, cobyrinate a,c-diamide => cobalamin (module M00122, complete in this genome)]
1) Cob(II)yrinate a,c diamide <=> Adenosyl cobyrinate a,c diamide. 2 ATP + 2 Cob(II)yrinate a,c diamide + [Reduced NADPH---hemoprotein reductase] <=> 2 Triphosphate + 2 Adenosyl cobyrinate a,c diamide + [Oxidized NADPH---hemoprotein reductase] (R12184, EC 2.5.1.17). Catalysed by cob(I)alamin adenosyltransferase: EAO82_06785; cob(I)alamin adenosyltransferase: cobO (EAO82_14975).
2) Adenosyl cobyrinate a,c diamide <=> Adenosyl cobyrinate hexaamide. Adenosyl cobyrinate a,c diamide + 4 L-Glutamine + 4 ATP + 4 H2O <=> Adenosyl cobyrinate hexaamide + 4 L-Glutamate + 4 Orthophosphate + 4 ADP (R05225, EC 6.3.5.10). Catalysed by adenosylcobyric acid synthase: EAO82_14945.
3) Adenosyl cobyrinate hexaamide <=> Adenosyl cobinamide. ATP + Adenosyl cobyrinate hexaamide + (R)-1-Aminopropan-2-ol <=> ADP + Orthophosphate + Adenosyl cobinamide (R07302, EC 6.3.1.10). Catalysed by cobalamin biosynthesis protein CobC: EAO82_14950; adenosylcobinamide-phosphate synthase: EAO82_14955.
4) Adenosyl cobinamide <=> Adenosyl cobinamide phosphate. Adenosyl cobinamide + ATP <=> Adenosyl cobinamide phosphate + ADP (R05221, EC 2.7.1.156). Catalysed by adenosylcobinamide kinase / adenosylcobinamide-phosphate guanylyltransferase: EAO82_14940. Alternatively: Adenosyl cobinamide + GTP <=> Adenosyl cobinamide phosphate + GDP (R06558, EC 2.7.1.156). Catalysed by adenosylcobinamide kinase / adenosylcobinamide-phosphate guanylyltransferase: EAO82_14940.
* Alternative to steps 3-4: Adenosyl cobyrinate hexaamide <=> Adenosyl cobinamide phosphate. Adenosyl cobyrinate hexaamide + D-1-Aminopropan-2-ol O-phosphate + ATP <=> Adenosyl cobinamide phosphate + ADP + Orthophosphate (R06529, EC 6.3.1.10). Catalysed by cobalamin biosynthesis protein CobC: EAO82_14950; adenosylcobinamide-phosphate synthase: EAO82_14955.
5) Adenosyl cobinamide phosphate <=> Adenosine-GDP-cobinamide. Adenosyl cobinamide phosphate + GTP <=> Adenosine-GDP-cobinamide + Diphosphate (R05222, EC 2.7.7.62). Catalysed by adenosylcobinamide kinase / adenosylcobinamide-phosphate guanylyltransferase: EAO82_14940.
6) New starting compound: Dimethylbenzimidazole <=> N1-(5-Phospho-alpha-D-ribosyl)-5,6-dimethylbenzimidazole. Nicotinate D-ribonucleotide + Dimethylbenzimidazole <=> Nicotinate + N1-(5-Phospho-alpha-D-ribosyl)-5,6-dimethylbenzimidazole + H+ (R04148, EC 2.4.2.21). Catalysed by nicotinate-nucleotide--dimethylbenzimidazole phosphoribosyltransferase: cobT (EAO82_14935).
7) N1-(5-Phospho-alpha-D-ribosyl)-5,6-dimethylbenzimidazole <=> alpha-Ribazole. N1-(5-Phospho-alpha-D-ribosyl)-5,6-dimethylbenzimidazole + H2O <=> alpha-Ribazole + Orthophosphate (R04594, EC 3.1.3.73). Catalysed by alpha-ribazole phosphatase: EAO82_14930.
8) Adenosine-GDP-cobinamide + alpha-Ribazole <=> Cobamide coenzyme. Cobamide coenzyme + GMP <=> Adenosine-GDP-cobinamide + alpha-Ribazole (R05223, EC 2.7.8.26). Catalysed by adenosylcobinamide-GDP ribazoletransferase: EAO82_14925.

[Pimeloyl-ACP biosynthesis, BioC-BioH pathway, malonyl-ACP => pimeloyl-ACP (module M00572, complete in this genome)]
1) Malonyl-[acyl-carrier protein] <=> Malonyl-[acp] methyl ester. S-Adenosyl-L-methionine + Malonyl-[acyl-carrier protein] <=> S-Adenosyl-L-homocysteine + Malonyl-[acp] methyl ester (R09543, EC 2.1.1.197). Catalysed by malonyl-CoA O-methyltransferase: bioC (EAO82_05590).
2) Malonyl-[acp] methyl ester <=> 3-Ketoglutaryl-[acp] methyl ester. Malonyl-[acp] methyl ester + Malonyl-[acyl-carrier protein] <=> 3-Ketoglutaryl-[acp] methyl ester + CO2 + Acyl-carrier protein (R10115, EC 2.3.1.179, 2.3.1.41). Catalysed by 3-oxoacyl-[acyl-carrier-protein] synthase I: EAO82_11350, EAO82_18545; 3-oxoacyl-[acyl-carrier-protein] synthase II: fabF, EAO82_18560.
3) 3-Ketoglutaryl-[acp] methyl ester <=> 3-Hydroxyglutaryl-[acp] methyl ester. 3-Ketoglutaryl-[acp] methyl ester + NADPH + H+ <=> 3-Hydroxyglutaryl-[acp] methyl ester + NADP+ (R10116, EC 1.1.1.100). Catalysed by 3-oxoacyl-[acyl-carrier protein] reductase: EAO82_06825, EAO82_09030, EAO82_09115, EAO82_09250, EAO82_13200, fabG, EAO82_14655.
4) 3-Hydroxyglutaryl-[acp] methyl ester <=> Enoylglutaryl-[acp] methyl ester. 3-Hydroxyglutaryl-[acp] methyl ester <=> Enoylglutaryl-[acp] methyl ester + H2O (R10117, EC 4.2.1.59). Catalysed by 3-hydroxyacyl-[acyl-carrier-protein] dehydratase: fabZ.
5) Enoylglutaryl-[acp] methyl ester <=> Glutaryl-[acp] methyl ester. Enoylglutaryl-[acp] methyl ester + NADPH + H+ <=> Glutaryl-[acp] methyl ester + NADP+ (R10118, EC 1.3.1.10). Catalysed by enoyl-[acyl-carrier protein] reductase I: EAO82_14590.
6) Glutaryl-[acp] methyl ester <=> 3-Ketopimeloyl-[acp] methyl ester. Glutaryl-[acp] methyl ester + Malonyl-[acyl-carrier protein] <=> 3-Ketopimeloyl-[acp] methyl ester + CO2 + Acyl-carrier protein (R10119, EC 2.3.1.179, 2.3.1.41). Catalysed by 3-oxoacyl-[acyl-carrier-protein] synthase I: EAO82_11350, EAO82_18545; 3-oxoacyl-[acyl-carrier-protein] synthase II: fabF, EAO82_18560.
7) 3-Ketopimeloyl-[acp] methyl ester <=> 3-Hydroxypimeloyl-[acp] methyl ester. 3-Ketopimeloyl-[acp] methyl ester + NADPH + H+ <=> 3-Hydroxypimeloyl-[acp] methyl ester + NADP+ (R10120, EC 1.1.1.100). Catalysed by 3-oxoacyl-[acyl-carrier protein] reductase: EAO82_06825, EAO82_09030, EAO82_09115, EAO82_09250, EAO82_13200, fabG, EAO82_14655.
8) 3-Hydroxypimeloyl-[acp] methyl ester <=> Enoylpimeloyl-[acp] methyl ester. 3-Hydroxypimeloyl-[acp] methyl ester <=> Enoylpimeloyl-[acp] methyl ester + H2O (R10121, EC 4.2.1.59). Catalysed by 3-hydroxyacyl-[acyl-carrier-protein] dehydratase: fabZ.
9) Enoylpimeloyl-[acp] methyl ester <=> Pimeloyl-[acyl-carrier protein] methyl ester. Enoylpimeloyl-[acp] methyl ester + NADPH + H+ <=> Pimeloyl-[acyl-carrier protein] methyl ester + NADP+ (R10122, EC 1.3.1.10). Catalysed by enoyl-[acyl-carrier protein] reductase I: EAO82_14590.
10) Pimeloyl-[acyl-carrier protein] methyl ester <=> Pimeloyl-[acyl-carrier protein]. Pimeloyl-[acyl-carrier protein] methyl ester + H2O <=> Pimeloyl-[acyl-carrier protein] + Methanol (R09725, EC 3.1.1.85). Catalysed by pimeloyl-[acyl-carrier protein] methyl ester esterase: EAO82_05585.

[Riboflavin biosynthesis, plants and bacteria, GTP => riboflavin/FMN/FAD (module M00125, complete in this genome)]
1) GTP <=> 2,5-Diamino-6-(5-phospho-D-ribosylamino)pyrimidin-4(3H)-one. GTP + 4 H2O <=> Formate + 2,5-Diamino-6-(5-phospho-D-ribosylamino)pyrimidin-4(3H)-one + 2 Orthophosphate (R00425, EC 3.5.4.25). Catalysed by GTP cyclohydrolase II: ribA (EAO82_03860); 3,4-dihydroxy 2-butanone 4-phosphate synthase / GTP cyclohydrolase II: ribB (EAO82_03830).
2) 2,5-Diamino-6-(5-phospho-D-ribosylamino)pyrimidin-4(3H)-one <=> 5-Amino-6-(5'-phosphoribosylamino)uracil. 2,5-Diamino-6-(5-phospho-D-ribosylamino)pyrimidin-4(3H)-one + H2O <=> 5-Amino-6-(5'-phosphoribosylamino)uracil + Ammonia (R03459, EC 3.5.4.26). Catalysed by diaminohydroxyphosphoribosylaminopyrimidine deaminase / 5-amino-6-(5-phosphoribosylamino)uracil reductase: ribD (EAO82_03815).
3) 5-Amino-6-(5'-phosphoribosylamino)uracil <=> 5-Amino-6-(5'-phospho-D-ribitylamino)uracil. 5-Amino-6-(5'-phospho-D-ribitylamino)uracil + NADP+ <=> 5-Amino-6-(5'-phosphoribosylamino)uracil + NADPH + H+ (R03458, EC 1.1.1.193). Catalysed by diaminohydroxyphosphoribosylaminopyrimidine deaminase / 5-amino-6-(5-phosphoribosylamino)uracil reductase: ribD.
4) 5-Amino-6-(5'-phospho-D-ribitylamino)uracil <=> 5-Amino-6-(1-D-ribitylamino)uracil. 5-Amino-6-(5'-phospho-D-ribitylamino)uracil + H2O <=> 5-Amino-6-(1-D-ribitylamino)uracil + Orthophosphate (R07280, EC 3.1.3.104). Catalysed by FMN hydrolase / 5-amino-6-(5-phospho-D-ribitylamino)uracil phosphatase: EAO82_00185.
5) New starting compound: D-Ribulose 5-phosphate <=> L-3,4-Dihydroxybutan-2-one 4-phosphate. D-Ribulose 5-phosphate <=> L-3,4-Dihydroxybutan-2-one 4-phosphate + Formate (R07281, EC 4.1.99.12). Catalysed by 3,4-dihydroxy 2-butanone 4-phosphate synthase / GTP cyclohydrolase II: ribB.
6) 5-Amino-6-(1-D-ribitylamino)uracil + L-3,4-Dihydroxybutan-2-one 4-phosphate <=> 6,7-Dimethyl-8-(D-ribityl)lumazine. 5-Amino-6-(1-D-ribitylamino)uracil + L-3,4-Dihydroxybutan-2-one 4-phosphate <=> 6,7-Dimethyl-8-(D-ribityl)lumazine + 2 H2O + Orthophosphate (R04457, EC 2.5.1.78). Catalysed by 6,7-dimethyl-8-ribityllumazine synthase: EAO82_03835.
7) 6,7-Dimethyl-8-(D-ribityl)lumazine <=> Riboflavin. 2 6,7-Dimethyl-8-(D-ribityl)lumazine <=> Riboflavin + 5-Amino-6-(1-D-ribitylamino)uracil (R00066, EC 2.5.1.9). Catalysed by riboflavin synthase: EAO82_03825.
8) Riboflavin <=> FMN. ATP + Riboflavin <=> ADP + FMN (R00549, EC 2.7.1.26). Catalysed by riboflavin kinase / FMN adenylyltransferase: EAO82_17990.
9) FMN <=> FAD. ATP + FMN <=> Diphosphate + FAD (R00161, EC 2.7.7.2). Catalysed by riboflavin kinase / FMN adenylyltransferase: EAO82_17990.

[Histidine biosynthesis, PRPP => histidine (module M00026, complete in this genome)]
1) 5-Phospho-alpha-D-ribose 1-diphosphate <=> 1-(5-Phospho-D-ribosyl)-ATP. 1-(5-Phospho-D-ribosyl)-ATP + Diphosphate <=> ATP + 5-Phospho-alpha-D-ribose 1-diphosphate (R01071, EC 2.4.2.17). Catalysed by ATP phosphoribosyltransferase: EAO82_05720; ATP phosphoribosyltransferase regulatory subunit: EAO82_17425.
2) 1-(5-Phospho-D-ribosyl)-ATP <=> Phosphoribosyl-AMP. 1-(5-Phospho-D-ribosyl)-ATP + H2O <=> Phosphoribosyl-AMP + Diphosphate (R04035, EC 3.6.1.31). Catalysed by phosphoribosyl-ATP pyrophosphohydrolase: EAO82_03200.
3) Phosphoribosyl-AMP <=> 5-(5-Phospho-D-ribosylaminoformimino)-1-(5-phosphoribosyl)-imidazole-4-carboxamide. Phosphoribosyl-AMP + H2O <=> 5-(5-Phospho-D-ribosylaminoformimino)-1-(5-phosphoribosyl)-imidazole-4-carboxamide (R04037, EC 3.5.4.19). Catalysed by phosphoribosyl-AMP cyclohydrolase: hisI (EAO82_03205).
4) 5-(5-Phospho-D-ribosylaminoformimino)-1-(5-phosphoribosyl)-imidazole-4-carboxamide <=> N-(5'-Phospho-D-1'-ribulosylformimino)-5-amino-1-(5''-phospho-D-ribosyl)-4-imidazolecarboxamide (R04640, EC 5.3.1.16). Catalysed by phosphoribosylformimino-5-aminoimidazole carboxamide ribotide isomerase: hisA (EAO82_20625).
5) N-(5'-Phospho-D-1'-ribulosylformimino)-5-amino-1-(5''-phospho-D-ribosyl)-4-imidazolecarboxamide <=> D-erythro-1-(Imidazol-4-yl)glycerol 3-phosphate. N-(5'-Phospho-D-1'-ribulosylformimino)-5-amino-1-(5''-phospho-D-ribosyl)-4-imidazolecarboxamide + L-Glutamine <=> D-erythro-1-(Imidazol-4-yl)glycerol 3-phosphate + 1-(5'-Phosphoribosyl)-5-amino-4-imidazolecarboxamide + L-Glutamate (R04558, EC 4.3.2.10). Catalysed by imidazole glycerol-phosphate synthase subunit HisF: hisF (EAO82_20630); imidazole glycerol-phosphate synthase subunit HisH: hisH (EAO82_20620).
6) D-erythro-1-(Imidazol-4-yl)glycerol 3-phosphate <=> 3-(Imidazol-4-yl)-2-oxopropyl phosphate. D-erythro-1-(Imidazol-4-yl)glycerol 3-phosphate <=> 3-(Imidazol-4-yl)-2-oxopropyl phosphate + H2O (R03457, EC 4.2.1.19). Catalysed by imidazoleglycerol-phosphate dehydratase: hisB (EAO82_20615).
7) 3-(Imidazol-4-yl)-2-oxopropyl phosphate <=> L-Histidinol phosphate. L-Histidinol phosphate + 2-Oxoglutarate <=> 3-(Imidazol-4-yl)-2-oxopropyl phosphate + L-Glutamate (R03243, EC 2.6.1.9). Catalysed by histidinol-phosphate aminotransferase: EAO82_05730, EAO82_08535.
8) L-Histidinol phosphate <=> L-Histidinol. Reaction R03013. No gene is listed for this step.
9) L-Histidinol <=> L-Histidinal. L-Histidinol + NAD+ <=> L-Histidinal + NADH + H+ (R03012, EC 1.1.1.23). Catalysed by histidinol dehydrogenase: hisD (EAO82_05725).
10) L-Histidinal <=> L-Histidine. L-Histidinal + H2O + NAD+ <=> L-Histidine + NADH + H+ (R01163, EC 1.1.1.23). Catalysed by histidinol dehydrogenase: hisD.

[Leucine degradation, leucine => acetoacetate + acetyl-CoA (module M00036, complete in this genome)]
1) L-Leucine <=> 4-Methyl-2-oxopentanoate. L-Leucine + 2-Oxoglutarate <=> 4-Methyl-2-oxopentanoate + L-Glutamate (R01090, EC 2.6.1.42). Catalysed by branched-chain amino acid aminotransferase: EAO82_17715.
2) 4-Methyl-2-oxopentanoate + Enzyme N6-(lipoyl)lysine => [Dihydrolipoyllysine-residue (2-methylpropanoyl)transferase] S-(3-methylbutanoyl)dihydrolipoyllysine. 4-Methyl-2-oxopentanoate + Thiamin diphosphate <=> 3-Methyl-1-hydroxybutyl-ThPP + CO2 (R07601, EC 1.2.4.4). Catalysed by 2-oxoisovalerate dehydrogenase E1 component subunit alpha: pdhA (EAO82_02635); 2-oxoisovalerate dehydrogenase E1 component subunit beta: EAO82_02640. Then: 3-Methyl-1-hydroxybutyl-ThPP + Enzyme N6-(lipoyl)lysine <=> [Dihydrolipoyllysine-residue (2-methylpropanoyl)transferase] S-(3-methylbutanoyl)dihydrolipoyllysine + Thiamin diphosphate (R07602, EC 1.2.4.4). Catalysed by 2-oxoisovalerate dehydrogenase E1 component subunit alpha: pdhA; 2-oxoisovalerate dehydrogenase E1 component subunit beta: EAO82_02640.
3) [Dihydrolipoyllysine-residue (2-methylpropanoyl)transferase] S-(3-methylbutanoyl)dihydrolipoyllysine <=> 3-Methylbutanoyl-CoA + Enzyme N6-(dihydrolipoyl)lysine. 3-Methylbutanoyl-CoA + Enzyme N6-(dihydrolipoyl)lysine <=> CoA + [Dihydrolipoyllysine-residue (2-methylpropanoyl)transferase] S-(3-methylbutanoyl)dihydrolipoyllysine (R04097, EC 2.3.1.168). Catalysed by 2-oxoisovalerate dehydrogenase E2 component (dihydrolipoyl transacylase): EAO82_02645.
4) Enzyme N6-(dihydrolipoyl)lysine <=> Enzyme N6-(lipoyl)lysine. Reaction R07618 (lpdA), as in step 6 of module M00009.
5) From the product of step 3: 3-Methylbutanoyl-CoA <=> 3-Methylcrotonyl-CoA. 3-Methylbutanoyl-CoA + FAD <=> 3-Methylcrotonyl-CoA + FADH2 (R04095, EC 1.3.8.4, 1.3.8.7). Catalysed by acyl-CoA dehydrogenase: EAO82_09310, EAO82_13365, EAO82_15965; isovaleryl-CoA dehydrogenase: EAO82_08965, EAO82_13380.
6) 3-Methylcrotonyl-CoA <=> 3-Methylglutaconyl-CoA. ATP + 3-Methylcrotonyl-CoA + HCO3- <=> ADP + Orthophosphate + 3-Methylglutaconyl-CoA (R04138, EC 6.4.1.4). Catalysed by 3-methylcrotonyl-CoA carboxylase alpha subunit: EAO82_08950, EAO82_13395; 3-methylcrotonyl-CoA carboxylase beta subunit: EAO82_08960, EAO82_13385.
7) 3-Methylglutaconyl-CoA <=> (S)-3-Hydroxy-3-methylglutaryl-CoA. (S)-3-Hydroxy-3-methylglutaryl-CoA <=> 3-Methylglutaconyl-CoA + H2O (R02085, EC 4.2.1.18). Catalysed by methylglutaconyl-CoA hydratase: EAO82_08955, EAO82_13390.
8) (S)-3-Hydroxy-3-methylglutaryl-CoA <=> Acetoacetate. (S)-3-Hydroxy-3-methylglutaryl-CoA <=> Acetyl-CoA + Acetoacetate (R01360, EC 4.1.3.4). Catalysed by hydroxymethylglutaryl-CoA lyase: EAO82_08945, EAO82_13400.

[Ubiquinone biosynthesis, prokaryotes, chorismate (+ polyprenyl-PP) => ubiquinol (module M00117, complete in this genome)]
1) Chorismate <=> 4-Hydroxybenzoate. 4-Hydroxybenzoate + Pyruvate <=> Chorismate (R01302, EC 4.1.3.40). Catalysed by chorismate lyase: EAO82_02455.
2) 4-Hydroxybenzoate + all-trans-Polyprenyl diphosphate <=> 4-Hydroxy-3-polyprenylbenzoate. all-trans-Polyprenyl diphosphate + 4-Hydroxybenzoate <=> 4-Hydroxy-3-polyprenylbenzoate + Diphosphate (R05000, EC 2.5.1.39). Catalysed by 4-hydroxybenzoate polyprenyltransferase: EAO82_02450.
3) 4-Hydroxy-3-polyprenylbenzoate <=> 2-Polyprenylphenol. 2-Polyprenylphenol + CO2 <=> 4-Hydroxy-3-polyprenylbenzoate (R04985, EC 4.1.1.98). Catalysed by 4-hydroxy-3-polyprenylbenzoate decarboxylase: EAO82_20745; flavin prenyltransferase: EAO82_17265.
4) 2-Polyprenylphenol <=> 2-Polyprenyl-6-hydroxyphenol. 2-Polyprenylphenol + NADPH + H+ + Oxygen <=> 2-Polyprenyl-6-hydroxyphenol + NADP+ + H2O (R08768, EC 1.14.13.240). Catalysed by 2-polyprenylphenol 6-hydroxylase: EAO82_19170.
5) 2-Polyprenyl-6-hydroxyphenol <=> 2-Polyprenyl-6-methoxyphenol. 2-Polyprenyl-6-hydroxyphenol + S-Adenosyl-L-methionine <=> 2-Polyprenyl-6-methoxyphenol + S-Adenosyl-L-homocysteine (R08769, EC 2.1.1.222). Catalysed by 2-polyprenyl-6-hydroxyphenyl methylase / 3-demethylubiquinone-9 3-methyltransferase: ubiG (EAO82_08505).
6) 2-Polyprenyl-6-methoxyphenol <=> 2-Methoxy-6-all-trans-polyprenyl-1,4-benzoquinol. 2-Polyprenyl-6-methoxyphenol + Oxygen <=> 2-Methoxy-6-all-trans-polyprenyl-1,4-benzoquinol + H2O (R12658, EC 1.14.13.-). Catalysed by 2-octaprenyl-6-methoxyphenol hydroxylase: EAO82_19175.
7) 2-Methoxy-6-all-trans-polyprenyl-1,4-benzoquinol <=> 5-Methoxy-2-methyl-3-(all-trans-polyprenyl)benzene-1,4-diol. S-Adenosyl-L-methionine + 2-Methoxy-6-all-trans-polyprenyl-1,4-benzoquinol <=> S-Adenosyl-L-homocysteine + 5-Methoxy-2-methyl-3-(all-trans-polyprenyl)benzene-1,4-diol (R09737, EC 2.1.1.201). Catalysed by demethylmenaquinone methyltransferase / 2-methoxy-6-polyprenyl-1,4-benzoquinol methylase: ubiE (EAO82_03220).
8) 5-Methoxy-2-methyl-3-(all-trans-polyprenyl)benzene-1,4-diol <=> 3-Demethylubiquinol. 5-Methoxy-2-methyl-3-(all-trans-polyprenyl)benzene-1,4-diol + Reduced acceptor + Oxygen <=> 3-Demethylubiquinol + Acceptor + H2O (R12067, EC 1.14.99.60). Catalysed by 3-demethoxyubiquinol 3-hydroxylase: coq7 (EAO82_03955).
9) 3-Demethylubiquinol <=> Ubiquinol. S-Adenosyl-L-methionine + 3-Demethylubiquinol <=> S-Adenosyl-L-homocysteine + Ubiquinol (R12657, EC 2.1.1.64). Catalysed by 2-polyprenyl-6-hydroxyphenyl methylase / 3-demethylubiquinone-9 3-methyltransferase: ubiG.

[Deoxyribonucleotide biosynthesis, ADP/GDP/CDP/UDP => dATP/dGTP/dCTP/dUTP (module M00053, complete in this genome)]
1) ADP <=> dADP. dADP + Thioredoxin disulfide + H2O <=> Thioredoxin + ADP (R02017, EC 1.17.4.1). Catalysed by ribonucleoside-diphosphate reductase alpha chain: EAO82_10335, EAO82_13850; ribonucleoside-diphosphate reductase beta chain: EAO82_10330.
2) dADP <=> dATP. ATP + dADP <=> ADP + dATP (R01137, EC 2.7.4.6). Catalysed by nucleoside-diphosphate kinase: EAO82_18410.
3) New starting compound: GDP <=> dGDP. dGDP + Thioredoxin disulfide + H2O <=> GDP + Thioredoxin (R02019, EC 1.17.4.1). Catalysed by ribonucleoside-diphosphate reductase alpha chain: EAO82_10335, EAO82_13850; ribonucleoside-diphosphate reductase beta chain: EAO82_10330.
4) dGDP <=> dGTP. ATP + dGDP <=> ADP + dGTP (R01857, EC 2.7.4.6). Catalysed by nucleoside-diphosphate kinase: EAO82_18410.
5) New starting compound: CDP <=> dCDP. dCDP + Thioredoxin disulfide + H2O <=> Thioredoxin + CDP (R02024, EC 1.17.4.1). Catalysed by ribonucleoside-diphosphate reductase alpha chain: EAO82_10335, EAO82_13850; ribonucleoside-diphosphate reductase beta chain: EAO82_10330.
6) dCDP <=> dCTP. ATP + dCDP <=> ADP + dCTP (R02326, EC 2.7.4.6). Catalysed by nucleoside-diphosphate kinase: EAO82_18410.
7) New starting compound: UDP <=> dUDP. dUDP + Thioredoxin disulfide + H2O <=> Thioredoxin + UDP (R02018, EC 1.17.4.1). Catalysed by ribonucleoside-diphosphate reductase alpha chain: EAO82_10335, EAO82_13850; ribonucleoside-diphosphate reductase beta chain: EAO82_10330.
8) dUDP <=> dUTP. ATP + dUDP <=> ADP + dUTP (R02331, EC 2.7.4.6). Catalysed by nucleoside-diphosphate kinase: EAO82_18410.

[Benzoate degradation, benzoate => catechol / methylbenzoate => methylcatechol (module M00551, complete in this genome)]
1) Benzoate <=> (1R,6S)-1,6-Dihydroxycyclohexa-2,4-diene-1-carboxylate. Benzoate + NADH + H+ + Oxygen <=> (1R,6S)-1,6-Dihydroxycyclohexa-2,4-diene-1-carboxylate + NAD+ (R05621, EC 1.14.12.10). Catalysed by benzoate/toluate 1,2-dioxygenase subunit alpha: benA (EAO82_00595); benzoate/toluate 1,2-dioxygenase subunit beta: benB (EAO82_00590); benzoate/toluate 1,2-dioxygenase reductase component: EAO82_00585.
2) (1R,6S)-1,6-Dihydroxycyclohexa-2,4-diene-1-carboxylate <=> Catechol. (1R,6S)-1,6-Dihydroxycyclohexa-2,4-diene-1-carboxylate + NAD+ <=> Catechol + NADH + CO2 + H+ (R00813, EC 1.3.1.25). Catalysed by dihydroxycyclohexadiene carboxylate dehydrogenase: EAO82_00580.
3) New starting compound: Toluate <=> cis-1,2-Dihydroxy-4-methylcyclohexa-3,5-diene-1-carboxylate. Toluate + Oxygen + NADH + H+ <=> cis-1,2-Dihydroxy-4-methylcyclohexa-3,5-diene-1-carboxylate + NAD+ (R05290, EC 1.14.12.-). Catalysed by benzoate/toluate 1,2-dioxygenase subunit alpha: benA; benzoate/toluate 1,2-dioxygenase subunit beta: benB; benzoate/toluate 1,2-dioxygenase reductase component: EAO82_00585.
4) cis-1,2-Dihydroxy-4-methylcyclohexa-3,5-diene-1-carboxylate <=> 4-Methylcatechol. cis-1,2-Dihydroxy-4-methylcyclohexa-3,5-diene-1-carboxylate + NAD+ <=> 4-Methylcatechol + CO2 + NADH + H+ (R05292, EC 1.3.1.67). Catalysed by dihydroxycyclohexadiene carboxylate dehydrogenase: EAO82_00580.
